m9-EX_fru_e:10.0Context_Model (extrevaro/e-merlin): Inorganic Ion Transport and Metabolism
Organism: Escherichia coli str. K-12 substr. MG1655
32 reactions and 34 genes.
The model file names no subsystems; reactions are grouped by the subsystem or pathway that their identifiers have in BiGG, VMH, KEGG or MetaCyc, so a group may be only a fragment of its pathway.

1. Silver transport out via proton antiport
   Silver [cytosol] + H+ [extracellular space] → H+ [cytosol] + Silver [extracellular space]
   Genes: cusC [b0572] and cusF [b0573] and cusB [b0574] and cusA [b0575]

2. Calcium / sodium antiporter (1:1)
   Calcium [cytosol] + Sodium [periplasm] ⇌ Sodium [cytosol] + Calcium [periplasm]
   Genes: yrbG [b3196]

3. Chloride transport out via proton antiport (2:1) (periplasm)
   H+ [cytosol] + 2 Chloride [periplasm] → 2 Chloride [cytosol] + H+ [periplasm]
   Genes: clcA [b0155] or clcB [b1592]

4. Cobalt transport in via permease (no H+)
   Co2+ [periplasm] → Co2+ [cytosol]
   Genes: zupT [b3040] or corA [b3816]

5. Cyanide sulfurtransferase (periplasmic), EC 2.8.1.1
   Hydrogen cyanide + Thiosulfate → H+ + Sulfite + Thiocyanate  (periplasm)
   Genes: pspE [b1308]

6. Copper (Cu +1) ABC transporter (periplasm), EC 3.6.3.54
   Cu+ [cytosol] + ATP C10H12N5O13P3 [cytosol] + H2O [cytosol] → ADP C10H12N5O10P2 [cytosol] + H+ [cytosol] + Phosphate [cytosol] + Cu+ [periplasm]
   Genes: copA [b0484]

7. Copper transport in via permease (no H+)
   Copper [periplasm] → Copper [cytosol]
   Genes: zupT [b3040]

8. FMNH2-dependent monooxygenase, EC 1.14.14.5
   Reduced FMN + O2 + Isethionic acid → FMN C17H19N4O9P + Glycolaldehyde + H+ + H2O + Sulfite  (cytosol)
   Genes: ssuD [b0935]

9. FMNH2-dependent monooxygenase (methanesulfonate), EC 1.14.14.34, 1.14.14.5, 1.14.14.
   Reduced FMN + Methanesulfonate + O2 → Formaldehyde + FMN C17H19N4O9P + H+ + H2O + Sulfite  (cytosol)
   Genes: ssuD [b0935]

10. FMNH2-dependent monooxygenase (ethanesulfonate)
   Ethanesulfonate + Reduced FMN + O2 → Acetaldehyde + FMN C17H19N4O9P + H+ + H2O + Sulfite  (cytosol)
   Genes: ssuD [b0935]

11. FMNH2-dependent monooxygenase (butanesulfonate), EC 1.14.14.5
   Reduced FMN + Butanesulfonate + O2 → FMN C17H19N4O9P + Butanal C4H8O + H+ + H2O + Sulfite  (cytosol)
   Genes: ssuD [b0935]

12. FMNH2-dependent monooxygenase (sulfoacetate)
   Reduced FMN + O2 + Sulfoacetate → FMN C17H19N4O9P + Glyoxylate + H+ + H2O + Sulfite  (cytosol)
   Genes: ssuD [b0935]

13. Iron (+2) transport in via permease (no H+)
   Fe2+ [periplasm] → Fe2+ [cytosol]
   Genes: zupT [b3040]

14. Iron (III) transport via ABC system (periplasm to cytoplasm), EC 3.6.3.30
   ATP C10H12N5O13P3 [cytosol] + H2O [cytosol] + Iron (Fe3+) [periplasm] → ADP C10H12N5O10P2 [cytosol] + Iron (Fe3+) [cytosol] + H+ [cytosol] + Phosphate [cytosol]

15. Potassium transport in via proton symport (periplasm)
   H+ [periplasm] + Potassium [periplasm] → H+ [cytosol] + Potassium [cytosol]
   Genes: kch [b1250] or kup [b3747] or (sapD [b1291] and trkG [b1363] and trkA [b3290]) or (sapD [b1291] and trkA [b3290] and trkH [b3849])

16. Magnesium (Mg+2) transport in/out via proton antiport (periplasm)
   2 H+ [cytosol] + Magnesium [periplasm] ⇌ Magnesium [cytosol] + 2 H+ [periplasm]

17. Manganese transport in via permease (no H+)
   Manganese [periplasm] → Manganese [cytosol]
   Genes: zupT [b3040]

18. Molybdate transport via ABC system (periplasm), EC 3.6.3.29
   ATP C10H12N5O13P3 [cytosol] + H2O [cytosol] + Molybdate [periplasm] → ADP C10H12N5O10P2 [cytosol] + H+ [cytosol] + Molybdate [cytosol] + Phosphate [cytosol]
   Genes: (modA [b0763] and modB [b0764] and modC [b0765]) or (cysA [b2422] and cysW [b2423] and cysU [b2424] and cysP [b2425]) or (cysA [b2422] and cysW [b2423] and cysU [b2424] and sbp [b3917])

19. Ammonia reversible transport (periplasm)
   Ammonium [periplasm] ⇌ Ammonium [cytosol]
   Genes: amtB [b0451] (can also be spontaneous)

20. Nickel (+2) transport in via permease (no H+)
   Nickel [periplasm] → Nickel [cytosol]
   Genes: corA [b3816]

21. Sodium proton antiporter (H:NA is 2) (periplasm)
   Sodium [cytosol] + 2 H+ [periplasm] → 2 H+ [cytosol] + Sodium [periplasm]
   Genes: nhaA [b0019]

22. O2 transport via diffusion (periplasm)
   O2 [periplasm] ⇌ O2 [cytosol]
   Genes: none (spontaneous)

23. Phosphate reversible transport via symport (periplasm)
   H+ [periplasm] + Phosphate [periplasm] ⇌ H+ [cytosol] + Phosphate [cytosol]
   Genes: pitB [b2987] or pitA [b3493]

24. Selenate transport via proton symport (periplasm)
   2 H+ [periplasm] + Selenate [periplasm] → 2 H+ [cytosol] + Selenate [cytosol]
   Genes: cysA [b2422] and cysW [b2423] and cysU [b2424] and cysP [b2425]

25. Selenite transport via proton symport (periplasm)
   H+ [periplasm] + Selenite [periplasm] → H+ [cytosol] + Selenite [cytosol]
   Genes: cysA [b2422] and cysW [b2423] and cysU [b2424] and cysP [b2425]

26. Sulfate transport in via proton symport (periplasm to cytoplasm)
   H+ [periplasm] + Sulfate [periplasm] → H+ [cytosol] + Sulfate [cytosol]
   Genes: dauA [b1206]

27. Sulfate transport via ABC system (periplasm), EC 3.6.3.25
   ATP C10H12N5O13P3 [cytosol] + H2O [cytosol] + Sulfate [periplasm] → ADP C10H12N5O10P2 [cytosol] + H+ [cytosol] + Phosphate [cytosol] + Sulfate [cytosol]
   Genes: (modA [b0763] and modB [b0764] and modC [b0765]) or (cysA [b2422] and cysW [b2423] and cysU [b2424] and cysP [b2425]) or (cysA [b2422] and cysW [b2423] and cysU [b2424] and sbp [b3917])

28. Thiosulfate transport via ABC system (periplasm), EC 3.6.3.25
   ATP C10H12N5O13P3 [cytosol] + H2O [cytosol] + Thiosulfate [periplasm] → ADP C10H12N5O10P2 [cytosol] + H+ [cytosol] + Phosphate [cytosol] + Thiosulfate [cytosol]
   Genes: (cysA [b2422] and cysW [b2423] and cysU [b2424] and cysP [b2425]) or (cysA [b2422] and cysW [b2423] and cysU [b2424] and sbp [b3917])

29. Tungstate transport via ABC system (periplasm), EC 3.6.3.55
   ATP C10H12N5O13P3 [cytosol] + H2O [cytosol] + Tungstate [periplasm] → ADP C10H12N5O10P2 [cytosol] + H+ [cytosol] + Phosphate [cytosol] + Tungstate [cytosol]
   Genes: modA [b0763] and modB [b0764] and modC [b0765]

30. Zinc transport in via permease (no H+)
   Zinc [periplasm] → Zinc [cytosol]
   Genes: zupT [b3040]

31. Nitrite transport in via proton symport, reversible (periplasm)
   H+ [periplasm] + Nitrite [periplasm] ⇌ H+ [cytosol] + Nitrite [cytosol]
   Genes: narK [b1223] or nirC [b3367]

32. Nitrate transport in via nitrite antiport (periplasm)
   Nitrite [cytosol] + Nitrate [periplasm] → Nitrate [cytosol] + Nitrite [periplasm]
   Genes: narK [b1223] or narU [b1469]